One subsystem of KBase model GCF_001314975.1, a genome-scale metabolic model of Bacteroides thetaiotaomicron: 30 reactions and 15 genes.
The model file names no subsystems; reactions are grouped by the subsystem or pathway that their identifiers have in BiGG, VMH, KEGG or MetaCyc, so a group may be only a fragment of its pathway.

1. biotin-carboxyl-carrier-protein:carbon-dioxide ligase (ADP-forming), EC 6.3.4.14
   ATP + H2CO3 + Holo-[carboxylase] <=> ADP + Phosphate + H+ + Carboxybiotin-carboxyl-carrier protein  (cytosol)
   Genes: Btheta7330_RS08565 and Btheta7330_RS05305 and Btheta7330_RS05300 and Btheta7330_RS08560
   KEGG R04385

2. Dodecanoyl-[acyl-carrier protein]:malonyl-CoA C-acyltransferase(decarboxylating, oxoacyl- and enoyl-reducing), EC 1.3.1.9, 2.3.1.86
   NADH + 2 H+ + (2E)-Dodecenoyl-[acp] => NAD + Dodecanoyl-ACP  (cytosol)
   Genes: Btheta7330_RS19035
   KEGG R04724

3. dodecanoyl-[acyl-carrier-protein]:malonyl-[acyl-carrier-protein] C-acyltransferase (decarboxylating), EC 2.3.1.179, 2.3.1.180, 2.3.1.41
   Dodecanoyl-ACP + Malonyl-acyl-carrierprotein- => CO2 + 3-oxotetradecanoyl-acp + ACP  (cytosol)
   Genes: Btheta7330_RS24050 and Btheta7330_RS15775 and Btheta7330_RS02045
   KEGG R04726

4. (3R)-3-Hydroxytetradecanoyl-[acyl-carrier-protein]:NADP+ oxidoreductase, EC 1.1.1.100, 2.3.1.85, 2.3.1.86
   NADP + HMA <=> NADPH + 3-oxotetradecanoyl-acp  (cytosol)
   Genes: Btheta7330_RS21955
   KEGG R04566

5. [Acyl-carrier-protein] acetyltransferase
   CoA + H+ + hexadecanoyl-acp <=> Palmitoyl-CoA + ACP  (cytosol)
   Genes: Btheta7330_RS11700

6. Malonyl-CoA:[acyl-carrier-protein] S-malonyltransferase, EC 2.3.1.39, 2.3.1.85, 2.3.1.86
   H+ + Malonyl-CoA + ACP <=> CoA + Malonyl-acyl-carrierprotein-  (cytosol)
   Genes: Btheta7330_RS11700
   KEGG R01626

7. butyryl-[acyl-carrier protein]:malonyl-[acyl-carrier-protein] C-acyltransferase (decarboxylating), EC 2.3.1.179, 2.3.1.180, 2.3.1.41
   Butyryl-ACP + Malonyl-acyl-carrierprotein- => CO2 + 3-Oxohexanoyl-[acp] + ACP  (cytosol)
   Genes: Btheta7330_RS24050 and Btheta7330_RS15775 and Btheta7330_RS02045
   KEGG R04952

8. (3R)-3-Hydroxyhexanoyl-[acyl-carrier-protein]:NADP+ oxidoreductase, EC 1.1.1.100, 2.3.1.85, 2.3.1.86
   NADP + D-3-Hydroxyhexanoyl-[acp] <=> NADPH + 3-Oxohexanoyl-[acp]  (cytosol)
   Genes: Btheta7330_RS21955
   KEGG R04953

9. acetyl-CoA:[acyl-carrier-protein] S-acetyltransferase, EC 2.3.1.179, 2.3.1.180, 2.3.1.38
   Acetyl-CoA + ACP <=> CoA + Acetyl-ACP  (cytosol)
   Genes: Btheta7330_RS24050 and Btheta7330_RS15775 and Btheta7330_RS02045
   KEGG R01624

10. Acyl-[acyl-carrier-protein]:malonyl-[acyl-carrier-protein] C-acyltransferase (decarboxylating), EC 2.3.1.179, 2.3.1.180, 2.3.1.41
   Malonyl-acyl-carrierprotein- + Acetyl-ACP => CO2 + Acetoacetyl-ACP + ACP  (cytosol)
   Genes: Btheta7330_RS24050 and Btheta7330_RS15775 and Btheta7330_RS02045
   KEGG R04355

11. (3R)-3-Hydroxybutanoyl-[acyl-carrier protein]:NADP+ oxidoreductase, EC 1.1.1.100, 2.3.1.85, 2.3.1.86
   NADP + (R)-3-Hydroxybutanoyl-[acyl-carrier protein] <=> NADPH + Acetoacetyl-ACP  (cytosol)
   Genes: Btheta7330_RS21955
   KEGG R04533

12. fatty-acyl-ACP synthase (n-C14:0ACP), mitochondrial
   H2O + 2 NADP + CO2 + Myristoyl-ACP + ACP => 2 NADPH + 2 H+ + Dodecanoyl-ACP + Malonyl-acyl-carrierprotein-  (cytosol)

13. hexanoyl-[acyl-carrier protein]:malonyl-[acyl-carrier-protein] C-acyltransferase (decarboxylating), EC 2.3.1.179, 2.3.1.180, 2.3.1.41
   H+ + Hexanoyl-ACP + Malonyl-acyl-carrierprotein- => CO2 + 3-oxooctanoyl-acp + ACP  (cytosol)
   Genes: Btheta7330_RS24050 and Btheta7330_RS15775 and Btheta7330_RS02045
   KEGG R04957

14. (3R)-3-Hydroxyoctanoyl-[acyl-carrier-protein]:NADP+ oxidoreductase, EC 1.1.1.100, 2.3.1.85, 2.3.1.86
   NADP + (R)-3-Hydroxyoctanoyl-[acyl-carrier protein] <=> NADPH + H+ + 3-oxooctanoyl-acp  (cytosol)
   Genes: Btheta7330_RS21955
   KEGG R04536

15. Decanoyl-[acyl-carrier protein]:malonyl-[acyl-carrier-protein] C-acyltransferase (decarboxylating), EC 2.3.1.179, 2.3.1.180, 2.3.1.41
   Decanoyl-ACP + Malonyl-acyl-carrierprotein- => CO2 + 3-oxododecanoyl-acp + ACP  (cytosol)
   Genes: Btheta7330_RS24050 and Btheta7330_RS15775 and Btheta7330_RS02045
   KEGG R04963

16. (3R)-3-Hydroxydodecanoyl-[acyl-carrier-protein]:NADP+ oxidoreductase, EC 1.1.1.100, 2.3.1.85, 2.3.1.86
   NADP + D-3-Hydroxydodecanoyl-[acp] <=> NADPH + 3-oxododecanoyl-acp  (cytosol)
   Genes: Btheta7330_RS21955
   KEGG R04964

17. Tetradecanoyl-[acyl-carrier protein]:malonyl-[acyl-carrier-protein] C-acyltransferase (decarboxylating), EC 2.3.1.179, 2.3.1.180, 2.3.1.41
   Myristoyl-ACP + Malonyl-acyl-carrierprotein- => CO2 + 3-oxohexadecanoyl-acp + ACP  (cytosol)
   Genes: Btheta7330_RS24050 and Btheta7330_RS15775 and Btheta7330_RS02045
   KEGG R04968

18. (3R)-3-Hydroxypalmitoyl-[acyl-carrier-protein]:NADP+ oxidoreductase, EC 1.1.1.100, 2.3.1.85, 2.3.1.86
   NADP + R-3-hydroxypalmitoyl-acyl-carrierprotein- <=> NADPH + 3-oxohexadecanoyl-acp  (cytosol)
   Genes: Btheta7330_RS21955
   KEGG R04543

19. Octanoyl-[acyl-carrier protein]:malonyl-[acyl-carrier-protein] C-acyltransferase (decarboxylating), EC 2.3.1.179, 2.3.1.180, 2.3.1.41
   Octanoyl-ACP + Malonyl-acyl-carrierprotein- => CO2 + 3-oxodecanoyl-acp + ACP  (cytosol)
   Genes: Btheta7330_RS24050 and Btheta7330_RS15775 and Btheta7330_RS02045
   KEGG R04960

20. (3R)-3-Hydroxydecanoyl-[acyl-carrier-protein]:NADP+ oxidoreductase, EC 1.1.1.100, 2.3.1.85, 2.3.1.86
   NADP + (R)-3-Hydroxydecanoyl-[acyl-carrier protein] <=> NADPH + H+ + 3-oxodecanoyl-acp  (cytosol)
   Genes: Btheta7330_RS21955
   KEGG R04534

21. Decanoyl-[acyl-carrier protein]:malonyl-CoA C-acyltransferase(decarboxylating, oxoacyl- and enoyl-reducing), EC 1.3.1.9, 2.3.1.86
   NADH + 2 H+ + (2E)-Decenoyl-[acp] => NAD + Decanoyl-ACP  (cytosol)
   Genes: Btheta7330_RS19035
   KEGG R04961

22. Butyryl-[acyl-carrier protein]:malonyl-CoA C-acyltransferase(decarboxylating, oxoacyl- and enoyl-reducing), EC 1.3.1.9, 2.3.1.86
   NADH + 2 H+ + But-2-enoyl-[acyl-carrier protein] => NAD + Butyryl-ACP  (cytosol)
   Genes: Btheta7330_RS19035
   KEGG R04429

23. rxn07579, EC 1.3.1.-, 1.3.1.9
   NADH + H+ + (2E)-Octadecenoyl-[acp] <=> NAD + Stearoyl-[acyl-carrier protein]  (cytosol)
   Genes: Btheta7330_RS19035
   KEGG R07765

24. fatty-acid--CoA ligase (hexadecenoate), peroxisomal
   ATP + CoA + hexadecenoate => PPi + AMP + Hexadecenoyl-CoA  (cytosol)
   Genes: Btheta7330_RS04295 and Btheta7330_RS11030 and Btheta7330_RS13875 and Btheta7330_RS01420 and Btheta7330_RS23035

25. Octanoyl-[acyl-carrier protein]:malonyl-CoA C-acyltransferase(decarboxylating, oxoacyl- and enoyl-reducing), EC 1.3.1.9, 2.3.1.86
   NADH + H+ + (2E)-Octenoyl-[acp] => NAD + Octanoyl-ACP  (cytosol)
   Genes: Btheta7330_RS19035
   KEGG R04958

26. Palmitate:CoA ligase (AMP-forming), EC 6.2.1.3
   ATP + CoA + Palmitate => PPi + AMP + H+ + Palmitoyl-CoA  (cytosol)
   Genes: Btheta7330_RS04295 and Btheta7330_RS11030 and Btheta7330_RS13875 and Btheta7330_RS01420 and Btheta7330_RS23035
   KEGG R01280

27. Acetyl-CoA:carbon-dioxide ligase (ADP-forming), EC 6.4.1.2
   ATP + Acetyl-CoA + H2CO3 <=> ADP + Phosphate + H+ + Malonyl-CoA  (cytosol)
   Genes: Btheta7330_RS08565 and Btheta7330_RS05300
   KEGG R00742

28. Hexadecanoyl-[acyl-carrier protein]:malonyl-CoA C-acyltransferase(decarboxylating, oxoacyl- and enoyl-reducing), EC 1.3.1.9, 2.3.1.86
   NADH + H+ + (2E)-Hexadecenoyl-[acp] => NAD + hexadecanoyl-acp  (cytosol)
   Genes: Btheta7330_RS19035
   KEGG R04969

29. Tetradecanoyl-[acyl-carrier protein]:malonyl-CoA C-acyltransferase(decarboxylating, oxoacyl- and enoyl-reducing), EC 1.3.1.9, 2.3.1.86
   NADH + 2 H+ + (2E)-Tetradecenoyl-[acp] => NAD + Myristoyl-ACP  (cytosol)
   Genes: Btheta7330_RS19035
   KEGG R04966

30. Hexanoyl-[acyl-carrier protein]:malonyl-CoA C-acyltransferase(decarboxylating, oxoacyl- and enoyl-reducing), EC 1.3.1.9, 2.3.1.86
   NADH + H+ + (2E)-Hexenoyl-[acp] => NAD + Hexanoyl-ACP  (cytosol)
   Genes: Btheta7330_RS19035
   KEGG R04955

Genes: Btheta7330_RS24050, Btheta7330_RS15775, Btheta7330_RS02045, Btheta7330_RS08565, Btheta7330_RS05305, Btheta7330_RS05300, Btheta7330_RS08560, Btheta7330_RS19035, Btheta7330_RS11700, Btheta7330_RS21955, Btheta7330_RS04295, Btheta7330_RS11030, Btheta7330_RS13875, Btheta7330_RS01420, Btheta7330_RS23035

Subsystem: Fatty acid biosynthesis